One subsystem of Path2Models BMID000000141790, a genome-scale metabolic model of Halomicrobium mukohataei (strain ATCC 700874 / DSM 12286 / JCM 9738 / NCIMB 13541): 12 reactions and 21 genes.
The model assigns no subsystems; reactions are grouped by the KEGG pathway of their KEGG reaction, so a group may be only a fragment of its pathway. Arrows are two-way because the pipeline did not curate directions.

1. 1-(5-phospho-D-ribosyl)-ATP:diphosphate phospho-alpha-D-ribosyl-transferase, EC 2.4.2.17
   ATP + 5-phosphoribosyl diphosphate <=> diphosphate(3-) + 1-(5-phospho-D-ribosyl)-ATP  (intracellular)
   Genes: hisG [Hmuk_0752] or MetaCyc_GCKD_770_MONOMER

2. Phosphoribosyl-ATP pyrophosphohydrolase, EC 3.6.1.31
   H(+) + diphosphate(3-) + 1-(5-phosphoribosyl)-5'-AMP <=> 1-(5-phospho-D-ribosyl)-ATP + H2O  (intracellular)
   Genes: hisE [Hmuk_0549] or MetaCyc_GCKD_556_MONOMER

3. D-erythro-1-(Imidazol-4-yl)glycerol 3-phosphate hydro-lyase, EC 4.2.1.19
   3-(imidazol-4-yl)-2-oxopropyl phosphate(2-) + H2O <=> D-erythro-1-(imidazol-4-yl)glycerol 3-phosphate(2-)  (intracellular)
   Genes: hisB [Hmuk_0863] or MetaCyc_GCKD_882_MONOMER

4. R04558, EC 2.4.2.-, 4.1.3.-
   H(+) + D-erythro-1-(imidazol-4-yl)glycerol 3-phosphate(2-) + 5-amino-1-(5-phospho-D-ribosyl)imidazole-4-carboxamide(2-) + L-glutamate <=> 5-[(5-phospho-1-deoxy-D-ribulos-1-ylimino)methylamino]-1-(5-phospho-D-ribosyl)imidazole-4-carboxamide + L-glutamine zwitterion  (intracellular)
   Genes: hisF [Hmuk_1964] or hisH [Hmuk_0716] or MetaCyc_GCKD_734_MONOMER or MetaCyc_GCKD_1997_MONOMER

5. N-(5'-Phospho-D-ribosylformimino)-5-amino-1- (5''-phospho-D-ribosyl)-4-imidazolecarboxamide ketol-isomerase, EC 5.3.1.16
   1-(5-phospho-D-ribosyl)-5-[(5-phospho-D-ribosylamino)methylideneamino]imidazole-4-carboxamide(4-) <=> 5-[(5-phospho-1-deoxy-D-ribulos-1-ylimino)methylamino]-1-(5-phospho-D-ribosyl)imidazole-4-carboxamide  (intracellular)
   Genes: hisA [Hmuk_0859] or MetaCyc_GCKD_878_MONOMER

6. 1-(5-phospho-D-ribosyl)-AMP 1,6-hydrolase, EC 3.5.4.19
   1-(5-phospho-D-ribosyl)-5-[(5-phospho-D-ribosylamino)methylideneamino]imidazole-4-carboxamide(4-) <=> 1-(5-phosphoribosyl)-5'-AMP + H2O  (intracellular)
   Genes: hisI [Hmuk_0854] or MetaCyc_GCKD_873_MONOMER

7. N-Formimino-L-glutamate formiminohydrolase, EC 3.5.3.8
   H2O + N-formimidoyl-L-glutamate(1-) <=> formamide + L-glutamate  (intracellular)
   Genes: MetaCyc_GCKD_1630_MONOMER

8. 5-Amino-2-oxopentanoate:2-oxoglutarate aminotransferase, EC 2.6.1.9
   3-(imidazol-4-yl)-2-oxopropyl phosphate(2-) + L-glutamate <=> L-histidinol phosphate(1-) + 2-oxoglutarate  (intracellular)
   Genes: hisC [Hmuk_2375] or MetaCyc_GCKD_2422_MONOMER

9. L-Histidinol-phosphate phosphohydrolase, EC 3.1.3.15
   L-histidinol(1+) + phosphate <=> L-histidinol phosphate(1-) + H2O  (intracellular)
   Genes: HMUK_RS08335 [Hmuk_1743] or MetaCyc_GCKD_882_MONOMER

10. Imidazole acetaldehyde:NAD+ oxidoreductase, EC 1.2.1.3
   2 H(+) + NADH(2-) + imidazole-4-acetate <=> imidazole-4-acetaldehyde + H2O + NAD(+)  (intracellular)
   Genes: HMUK_RS11295 [Hmuk_2343]

11. L-histidinal:NAD+ oxidoreductase, EC 1.1.1.23
   H2O + L-histidinal + NAD(+) <=> 2 H(+) + NADH(2-) + L-histidine zwitterion  (intracellular)
   Genes: hisD [Hmuk_2450] or MetaCyc_GCKD_2498_MONOMER

12. L-Histidinol:NAD+ oxidoreductase, EC 1.1.1.23
   H(+) + NADH(2-) + L-histidinal <=> L-histidinol(1+) + NAD(+)  (intracellular)
   Genes: hisD [Hmuk_2450] or MetaCyc_GCKD_2498_MONOMER

Genes: HMUK_RS11295, hisG, MetaCyc_GCKD_770_MONOMER, hisD, MetaCyc_GCKD_2498_MONOMER, HMUK_RS08335, MetaCyc_GCKD_882_MONOMER, hisC, MetaCyc_GCKD_2422_MONOMER, hisB, hisA, MetaCyc_GCKD_878_MONOMER, hisI, MetaCyc_GCKD_873_MONOMER, hisE, MetaCyc_GCKD_556_MONOMER, hisF, hisH, MetaCyc_GCKD_734_MONOMER, MetaCyc_GCKD_1997_MONOMER, MetaCyc_GCKD_1630_MONOMER

Subsystem: Histidine metabolism